One subsystem of Path2Models BMID000000142624, a genome-scale metabolic model of Corynebacterium callunae DSM 20147: 7 reactions and 10 genes.
The model assigns no subsystems; reactions are grouped by the KEGG pathway of their KEGG reaction, so a group may be only a fragment of its pathway. Arrows are two-way because the pipeline did not curate directions.

- H2O + L-glutamine zwitterion ⇌ NH4(+) + L-glutamate in the intracellular. L-Glutamine amidohydrolase (EC 1.4.1.13, 1.4.7.1, 3.5.1.2, 3.5.1.38, 4.3.3.6, 6.3.5.4, 6.3.5.5), encoded by H924_10450 or H924_09330 or H924_09390.
- H2O + NADP(+) + L-glutamate ⇌ H(+) + NH4(+) + 2-oxoglutarate + NADPH in the intracellular. L-Glutamate:NADP+ oxidoreductase (deaminating) (EC 1.4.1.13, 1.4.1.2, 1.4.1.3, 1.4.1.4), encoded by H924_08750 or H924_00160 or H924_00860 or H924_00865.
- H2O + NAD(+) + L-glutamate ⇌ H(+) + NADH(2-) + NH4(+) + 2-oxoglutarate in the intracellular. L-glutamate:NAD+ oxidoreductase (deaminating) (EC 1.4.1.2, 1.4.1.3, 1.4.1.4), encoded by H924_08750 or H924_00160 or H924_00860 or H924_00865.
- NH4(+) + D-glutamate ⇌ D-glutamine + H2O in the intracellular. D-Glutamine amidohydrolase (EC 3.5.1.2, 3.5.1.35, 3.5.1.38), encoded by H924_10450.
- L-glutamate ⇌ D-glutamate in the intracellular. glutamate racemase (EC 5.1.1.3), encoded by H924_10535.
- H(+) + ADP + phosphate + UDP-N-acetylmuramoyl-L-alanyl-D-glutamate(4-) ⇌ UDP-N-acetylmuramoyl-L-alaninate(3-) + ATP + D-glutamate in the intracellular. UDP-N-acetylmuramoyl-L-alanine:D-glutamate ligase(ADP-forming) (EC 6.3.2.9), encoded by H924_09090.
- H(+) + UDP-N-acetylmuramoyl-L-alaninate(3-) + ADP + phosphate ⇌ ATP + L-alanine zwitterion + UDP-N-acetyl-alpha-D-muramate in the intracellular. UDP-N-acetylmuramate:L-alanine ligase (ADP-forming) (EC 6.3.2.8), encoded by H924_09075.

Genes: H924_08750, H924_00160, H924_00860, H924_00865, H924_10450, H924_09330, H924_09390, H924_09075, H924_09090, H924_10535

Subsystem: D-Glutamine and D-glutamate metabolism